Inositol phosphate metabolism in an organism or community that the file does not name
Subsystem of 1352.14893 (emmamglass/ProbioticsAndWomensHealth), a genome-scale metabolic model of an organism or community that the file does not name. It holds 4 reactions and 6 genes.
The model file names no subsystems; reactions are grouped by the subsystem or pathway that their identifiers have in BiGG, VMH, KEGG or MetaCyc, so a group may be only a fragment of its pathway.
The model names genes by KEGG entries, such as paen:P40081_11740. These are probably homologs, not this organism's own genes.

- (+)-chiro-inositol + NAD <-> (2R,3R,4S,5S,6R)-2,3,4,5,6-pentahydroxycyclohexanone + NADH + H+ in the cytosol. D-Chiro-Inositol:Nad+ Oxidoreductase (EC 1.1.1.18, 1.1.1.369), encoded by paen:P40081_11740.
- scyllo-Inositol + NADP <-> NADPH + H+ + 2-Inosose in the cytosol. scyllo-inositol:NADP+ oxidoreductase (EC 1.1.1.-, 1.1.1.371), encoded by afla:FHG64_05060 or aui:APT62_00830 or colw:A3Q33_12255 or liv:LIV_1702.
- Inositol 1-phosphate + H2O -> Phosphate + L-Inositol in the cytosol. 1D-myo-Inositol 1-phosphate phosphohydrolase (EC 3.1.3.25), encoded by efc:EFAU004_01089.
- Inositol 4-phosphate + H2O -> Phosphate + L-Inositol in the cytosol. 1D-myo-Inositol 4-phosphate phosphohydrolase (EC 3.1.3.25), encoded by efc:EFAU004_01089.

Genes: paen:P40081_11740, afla:FHG64_05060, aui:APT62_00830, colw:A3Q33_12255, liv:LIV_1702, efc:EFAU004_01089